2015_04_02_model (marichards/methanococcus): Ubiquinone and other terpenoid-quinone biosynthesis
Organism: an organism or community that the file does not name
14 reactions and 8 genes.
The model file names no subsystems; reactions are grouped by the subsystem or pathway that their identifiers have in BiGG, VMH, KEGG or MetaCyc, so a group may be only a fragment of its pathway.

- 2-Oxoglutarate + L-Tyrosine <=> L-Glutamate + p-hydroxyphenylpyruvate in the cytosol. L-Tyrosine:2-oxoglutarate aminotransferase (EC 2.6.1.1, 2.6.1.9, 2.6.1.5, 2.6.1.57), encoded by mmp1072 or (mmp1216 and mmp1527).
- Chorismate => Pyruvate + 4-Hydroxybenzoate in the cytosol. chorismate pyruvate-lyase (4-hydroxybenzoate-forming) (EC 4.1.3.40), encoded by mmp0543.
- 4-Hydroxybenzoate + Farnesylfarnesylgeraniol => PPi + 3-Octaprenyl-4-hydroxybenzoate in the cytosol. Hydroxybenzoate octaprenyltransferase (EC 2.5.1.-), no gene assigned.
- H + 3-Octaprenyl-4-hydroxybenzoate => CO2 + 2-Octaprenylphenol in the cytosol. Octaprenyl-hydroxybenzoate decarboxylase (EC 4.1.1.-), encoded by mmp1288 and mmp1552.
- H2O + Succinylbenzoate <=> SHCHC in the cytosol. O-succinylbenzoate-CoA synthase (EC 4.2.1.-, 4.2.1.113), no gene assigned.
- S-Adenosyl-L-methionine + 2-Octaprenyl-6-methoxy-1_4-benzoquinone => H + S-Adenosyl-homocysteine + 2-Octaprenyl-3-methyl-6-methoxy-1_4-benzoquinone in the cytosol. rxn03397_c0 (EC 2.1.1.-), encoded by mmp0497.
- NADPH + O2 + 2-Octaprenyl-3-methyl-6-methoxy-1_4-benzoquinone => H2O + NADP + 2-Octaprenyl-3-methyl-5-hydroxy-6-methoxy-1_4-benzoquinone in the cytosol. 2-Octaprenyl-3-methyl-6-methoxy-1,4-benzoquinone ,NADPH2:oxygen (EC 1.14.13.-), encoded by mmp0388.
- S-Adenosyl-L-methionine + 2-Octaprenyl-6-hydroxyphenol => H + S-Adenosyl-homocysteine + 2-Octaprenyl-6-methoxyphenol in the cytosol. 2-octaprenyl-6-hydroxyphenol methylase (EC 2.1.1.64), no gene assigned.
- H + CoA + ATP + Succinylbenzoate <=> PPi + AMP + Succinylbenzoyl-CoA in the cytosol. O-Succinylbenzoate:CoA ligase (AMP-forming) (EC 6.2.1.26), no gene assigned.
- H + Succinylbenzoyl-CoA => H2O + 1_4-Dihydroxy-2-naphthoyl-CoA in the cytosol. rxn05024 (EC 4.1.3.36), no gene assigned.
- H2O + 1_4-Dihydroxy-2-naphthoyl-CoA => H + CoA + 1-4-Dihydroxy-2-naphthoate in the cytosol. rxn05023 (EC 3.1.2.-), no gene assigned.
- Chorismate <=> Isochorismate in the cytosol. Chorismate hydroxymutase (EC 5.4.4.2, 5.4.99.6), no gene assigned.
- H + 2-Oxoglutarate + Isochorismate => CO2 + 2-Succinyl-5-enolpyruvyl-6-hydroxy-3-cyclohexene-1-carboxylate in the cytosol. 2-succinyl-5-enolpyruvyl-6-hydroxy-3-cyclohexene-1-carboxylate (EC 2.2.1.9), no gene assigned.
- 2-Succinyl-5-enolpyruvyl-6-hydroxy-3-cyclohexene-1-carboxylate => Pyruvate + SHCHC in the cytosol. 2-succinyl-6-hydroxy-2,4-cyclohexadiene-1-carboxylate synthase (EC 4.2.99.20), no gene assigned.

Genes: mmp1072, mmp1216, mmp1527, mmp0543, mmp1288, mmp1552, mmp0388, mmp0497